Pathway: Cornified envelope formation - Maribacter sp. MJ134
KEGG pathway mare04382
Organism: Maribacter sp. MJ134 (Prokaryotes > Bacteria > Bacteroidota > Maribacter)
Genes are placed on KEGG's reference pathway by orthology. The organism may not use every step.
Only part of this genome's gene assignments is listed here.
Class: Organismal Systems > Development and regeneration

## Genes
- hutH (EJ994_10765): histidine ammonia-lyase [K01745; EC 4.3.1.3]
- EJ994_11580: aromatic amino acid lyase [K01745; EC 4.3.1.3]
